One subsystem of fwgem Ectocarpus sp6 SP, a genome-scale metabolic model of Ectocarpus: 3 reactions and 7 genes.

- palmitoyl-CoA + L-serine + H+ -> 3-dehydrosphinganine + CO2 + CoA in the cytosol. Palmitoyl-CoA:L-serine C-palmitoyltransferase (decarboxylating), encoded by (Ecto_sp6_S_contig115_1697_1) or (Ecto_sp6_S_contig7_15917_1) or (Ecto_sp6_S_contig7_15918_1).
- 3-dehydrosphinganine + NADPH + H+ -> sphinganine + NADP+ in the cytosol. Sphinganine:NADP+ 3-oxidoreductase, encoded by (Ecto_sp6_S_contig4_11393_1) or (Ecto_sp6_S_contig8_17167_1).
- an acyl-CoA + sphinganine -> a dihydroceramide + CoA + H+ in the cytosol. RXN-7792, encoded by (Ecto_sp6_S_contig54_14011_1) or (Ecto_sp6_S_contig15_4026_1).

Subsystem: ceramide de novo biosynthesis